One subsystem of core_model_RS (Subasree514/Flux_Simulations), a genome-scale metabolic model of an organism or community that the file does not name: 5 reactions.

reaction | equation | compartment | EC | gene rule | PMID
ACETOLACTSYN-RXN:Acetolactate synthase | H+ + 2 Pyruvate => 2-ACETO-LACTATE + CARBON-DIOXIDE | plastid | 2.2.1.6 | - | -
ACETOLACTREDUCTOISOM-RXN:Ketol-acid reductoisomerase | 2-ACETO-LACTATE + NADPH + H+ => DIOH_ISOVALERATE + NADP | plastid | 1.1.1.86 | - | -
DIHYDROXYISOVALDEHYDRAT-RXN:Dihydroxy-acid dehydratase | DIOH_ISOVALERATE => 2-KETO-ISOVALERATE + H2O | plastid | 4.2.1.9 | - | -
BRANCHED-CHAINAMINOTRANSFERVAL-RXN:Branched-chain amino acid aminotransferase | 2-KETOGLUTARATE + L-Valine <=> 2-KETO-ISOVALERATE + L-Glutamate | plastid | 2.6.1.42 | - | -
BRANCHED-CHAINAMINOTRANSFERVAL-RXN:Branched-chain amino acid aminotransferase | 2-KETOGLUTARATE + L-Valine <=> 2-KETO-ISOVALERATE + L-Glutamate | mitochondrion | 2.6.1.42 | - | -

Subsystem: L-valine Biosynthesis